SRR9274807.asm1 (Gibbons-Lab/2021_microbiome_course_data): Transport of unknown mechanism
Organism: an organism or community that the file does not name
5 reactions.
The model file names no subsystems; reactions are grouped by the subsystem or pathway that their identifiers have in BiGG, VMH, KEGG or MetaCyc, so a group may be only a fragment of its pathway.

- Acetamide [extracellular space] -> Acetamide [cytosol]. Acetamide transport, extracellular, no gene assigned.
- Biotin [cytosol] <-> Biotin [extracellular space]. Release of biotin across the basolatral membrane, no gene assigned.
- 4,5-dihydroxy-2,3-pentanedione [cytosol] -> 4,5-dihydroxy-2,3-pentanedione [extracellular space]. DHPt, no gene assigned.
- Isobutanol [cytosol] -> Isobutanol [extracellular space]. IBTOLt, no gene assigned.
- Thiamin [extracellular space] <-> Thiamin [cytosol]. Thiamine transprot (passive - red blood cell), no gene assigned.